Pathway: Microbial metabolism in diverse environments - Sulfitobacter sp. JL08 (part 1 of 2)
KEGG pathway suli01120
Organism: Sulfitobacter sp. JL08 (Prokaryotes > Bacteria > Alphaproteobacteria > Sulfitobacter)
Derived from the reference map by orthology, which does not show that the pathway is active here.
Class: Pathway map

Ethylmalonyl pathway (module M00373, complete in this genome):
Step 1: Acetyl-CoA <=> Acetoacetyl-CoA. 2 Acetyl-CoA <=> CoA + Acetoacetyl-CoA (R00238, EC 2.3.1.9). Catalysed by acetyl-CoA C-acetyltransferase: C1J05_00570, C1J05_15960, C1J05_18245, C1J05_18935, C1J05_21050.
Step 2: Acetoacetyl-CoA <=> (R)-3-Hydroxybutanoyl-CoA. (R)-3-Hydroxybutanoyl-CoA + NADP+ <=> Acetoacetyl-CoA + NADPH + H+ (R01977, EC 1.1.1.36). Catalysed by acetoacetyl-CoA reductase: C1J05_18250.
Step 3: (R)-3-Hydroxybutanoyl-CoA <=> Crotonoyl-CoA. (R)-3-Hydroxybutanoyl-CoA <=> Crotonoyl-CoA + H2O (R03027, EC 4.2.1.55). Catalysed by 3-hydroxybutyryl-CoA dehydratase: C1J05_16805.
Step 4: Crotonoyl-CoA <=> (2S)-Ethylmalonyl-CoA. (2S)-Ethylmalonyl-CoA + NADP+ <=> Crotonoyl-CoA + CO2 + NADPH + H+ (R09291, EC 1.3.1.85). Catalysed by crotonyl-CoA carboxylase/reductase: ccrA (C1J05_18020).
Step 5: (2S)-Ethylmalonyl-CoA <=> (2R)-Ethylmalonyl-CoA (R09979, EC 5.1.99.1). Catalysed by methylmalonyl-CoA/ethylmalonyl-CoA epimerase: mce (C1J05_16590).
Step 6: (2R)-Ethylmalonyl-CoA <=> (2S)-Methylsuccinyl-CoA (R09292, EC 5.4.99.63). Catalysed by ethylmalonyl-CoA mutase: C1J05_18030.
Step 7: (2S)-Methylsuccinyl-CoA <=> 2-Methylfumaryl-CoA. (2S)-Methylsuccinyl-CoA + Electron-transferring flavoprotein <=> 2-Methylfumaryl-CoA + Reduced electron-transferring flavoprotein (R09293, EC 1.3.8.12). Catalysed by (2S)-methylsuccinyl-CoA dehydrogenase: C1J05_02105.
Step 8: 2-Methylfumaryl-CoA <=> L-erythro-3-Methylmalyl-CoA. L-erythro-3-Methylmalyl-CoA <=> 2-Methylfumaryl-CoA + H2O (R05076, EC 4.2.1.148). Catalysed by 2-methylfumaryl-CoA hydratase: C1J05_18095.
Step 9: L-erythro-3-Methylmalyl-CoA <=> Propanoyl-CoA + Glyoxylate. Propanoyl-CoA + Glyoxylate <=> L-erythro-3-Methylmalyl-CoA (R00934, EC 4.1.3.24). Catalysed by malyl-CoA/(S)-citramalyl-CoA lyase: C1J05_00980.
Step 10: Glyoxylate <=> L-Malyl-CoA. L-Malyl-CoA <=> Acetyl-CoA + Glyoxylate (R00473, EC 4.1.3.24). Catalysed by malyl-CoA/(S)-citramalyl-CoA lyase: C1J05_00980.
Step 11: L-Malyl-CoA <=> (S)-Malate. L-Malyl-CoA + H2O <=> (S)-Malate + CoA (R10612, EC 3.1.2.30). Catalysed by (3S)-malyl-CoA thioesterase: C1J05_18110.
Step 12: From the product of step 9: Propanoyl-CoA <=> (S)-Methylmalonyl-CoA. ATP + Propanoyl-CoA + HCO3- <=> ADP + Orthophosphate + (S)-Methylmalonyl-CoA (R01859, EC 6.4.1.3). Catalysed by propionyl-CoA carboxylase alpha subunit: C1J05_05025; propionyl-CoA carboxylase beta subunit: C1J05_05000.
Step 13: (S)-Methylmalonyl-CoA <=> (R)-Methylmalonyl-CoA. (R)-Methylmalonyl-CoA <=> (S)-Methylmalonyl-CoA (R02765, EC 5.1.99.1). Catalysed by methylmalonyl-CoA/ethylmalonyl-CoA epimerase: mce.
Step 14: (R)-Methylmalonyl-CoA <=> Succinyl-CoA (R00833, EC 5.4.99.2). Catalysed by methylmalonyl-CoA mutase: C1J05_05045.

Pentose phosphate pathway (Pentose phosphate cycle) (module M00004, complete in this genome):
Step 1: beta-D-Glucose 6-phosphate <=> D-Glucono-1,5-lactone 6-phosphate. beta-D-Glucose 6-phosphate + NADP+ <=> D-Glucono-1,5-lactone 6-phosphate + NADPH + H+ (R02736, EC 1.1.1.363, 1.1.1.49). Catalysed by glucose-6-phosphate 1-dehydrogenase: zwf (C1J05_09890). Alternatively: beta-D-Glucose 6-phosphate + NAD+ <=> D-Glucono-1,5-lactone 6-phosphate + NADH + H+ (R10907, EC 1.1.1.363). Catalysed by glucose-6-phosphate 1-dehydrogenase: zwf.
Step 2: D-Glucono-1,5-lactone 6-phosphate <=> 6-Phospho-D-gluconate. D-Glucono-1,5-lactone 6-phosphate + H2O <=> 6-Phospho-D-gluconate (R02035, EC 3.1.1.31). Catalysed by 6-phosphogluconolactonase: pgl (C1J05_09895).
Step 3: 6-Phospho-D-gluconate <=> D-Ribulose 5-phosphate. 6-Phospho-D-gluconate + NADP+ <=> D-Ribulose 5-phosphate + CO2 + NADPH + H+ (R01528, EC 1.1.1.44). Catalysed by 6-phosphogluconate dehydrogenase: C1J05_03885. Alternatively: 6-Phospho-D-gluconate + NAD+ <=> D-Ribulose 5-phosphate + CO2 + NADH + H+ (R10221, EC 1.1.1.343). Catalysed by 6-phosphogluconate dehydrogenase: C1J05_03885.
Step 4: D-Ribulose 5-phosphate <=> D-Xylulose 5-phosphate (R01529, EC 5.1.3.1). Catalysed by ribulose-phosphate 3-epimerase: C1J05_18915.
Step 5: From the product of step 3: D-Ribulose 5-phosphate <=> D-Ribose 5-phosphate. D-Ribose 5-phosphate <=> D-Ribulose 5-phosphate (R01056, EC 5.3.1.6). Catalysed by ribose 5-phosphate isomerase A: C1J05_05520.
Step 6: D-Ribose 5-phosphate + D-Xylulose 5-phosphate <=> Sedoheptulose 7-phosphate + D-Glyceraldehyde 3-phosphate. Sedoheptulose 7-phosphate + D-Glyceraldehyde 3-phosphate <=> D-Ribose 5-phosphate + D-Xylulose 5-phosphate (R01641, EC 2.2.1.1). Catalysed by transketolase: tkt (C1J05_08975).
Step 7: Sedoheptulose 7-phosphate + D-Glyceraldehyde 3-phosphate <=> D-Erythrose 4-phosphate + D-Fructose 6-phosphate (R08575, EC 2.2.1.2). Catalysed by transaldolase: fsa (C1J05_15515).
Step 8: D-Erythrose 4-phosphate + D-Xylulose 5-phosphate <=> D-Fructose 6-phosphate + D-Glyceraldehyde 3-phosphate. D-Fructose 6-phosphate + D-Glyceraldehyde 3-phosphate <=> D-Erythrose 4-phosphate + D-Xylulose 5-phosphate (R01067, EC 2.2.1.1). Catalysed by transketolase: tkt.
Step 9: D-Fructose 6-phosphate <=> alpha-D-Glucose 6-phosphate. alpha-D-Glucose 6-phosphate <=> D-Fructose 6-phosphate (R13199, EC 5.3.1.9). Catalysed by glucose-6-phosphate isomerase: C1J05_09900.
Step 10: alpha-D-Glucose 6-phosphate <=> beta-D-Glucose 6-phosphate (R02739, EC 5.3.1.9). Catalysed by glucose-6-phosphate isomerase: C1J05_09900.

Phosphate acetyltransferase-acetate kinase pathway, acetyl-CoA => acetate (module M00579, complete in this genome):
Step 1: Acetyl-CoA <=> Acetyl phosphate. Acetyl-CoA + Orthophosphate <=> CoA + Acetyl phosphate (R00230, EC 2.3.1.8). Catalysed by phosphate acetyltransferase: pta (C1J05_19095).
Step 2: Acetyl phosphate <=> Acetate. ATP + Acetate <=> ADP + Acetyl phosphate (R00315, EC 2.7.2.1). Catalysed by acetate kinase: C1J05_03455.

CAM (Crassulacean acid metabolism), light (module M00169, complete in this genome):
Step 1: (S)-Malate <=> Pyruvate + CO2. (S)-Malate + NADP+ <=> Pyruvate + CO2 + NADPH + H+ (R00216, EC 1.1.1.40). Catalysed by malate dehydrogenase (oxaloacetate-decarboxylating)(NADP+): C1J05_16025, C1J05_20590.
Step 2: Pyruvate <=> Phosphoenolpyruvate. ATP + Pyruvate + Orthophosphate <=> AMP + Phosphoenolpyruvate + Diphosphate (R00206, EC 2.7.9.1). Catalysed by pyruvate, orthophosphate dikinase: C1J05_05680.

3-Hydroxypropionate bi-cycle (module M00376, partly present):
Step 1: Acetyl-CoA <=> Malonyl-CoA. ATP + Acetyl-CoA + HCO3- <=> ADP + Orthophosphate + Malonyl-CoA (R00742, EC 6.4.1.2). Catalysed by acetyl-CoA carboxylase, biotin carboxylase subunit: accC (C1J05_07955); acetyl-CoA carboxylase carboxyl transferase subunit alpha: C1J05_16225; acetyl-CoA carboxylase carboxyl transferase subunit beta: C1J05_16515; acetyl-CoA carboxylase biotin carboxyl carrier protein: accB (C1J05_07960).
Step 2: Malonyl-CoA <=> 3-Oxopropanoate. Reaction R00740. No gene is listed for this step.
Step 3: 3-Oxopropanoate <=> 3-Hydroxypropanoate. Reaction R09289. No gene is listed for this step.
Step 4: 3-Hydroxypropanoate <=> 3-Hydroxypropionyl-CoA. Reaction R09286. No gene is listed for this step.
Step 5: 3-Hydroxypropionyl-CoA <=> Propenoyl-CoA. 3-Hydroxypropionyl-CoA <=> Propenoyl-CoA + H2O (R03045, EC 4.2.1.17). Catalysed by 3-hydroxyacyl-CoA dehydrogenase / enoyl-CoA hydratase / 3-hydroxybutyryl-CoA epimerase: C1J05_15965.
Step 6: Propenoyl-CoA <=> Propanoyl-CoA. Propanoyl-CoA + NADP+ <=> Propenoyl-CoA + NADPH + H+ (R00919, EC 1.3.1.-). Catalysed by acrylyl-CoA reductase (NADPH): C1J05_10875.
Step 7: Propanoyl-CoA <=> (S)-Methylmalonyl-CoA. Reaction R01859 (C1J05_05025, C1J05_05000), as in step 12 of module M00373.
Step 8: (S)-Methylmalonyl-CoA <=> (R)-Methylmalonyl-CoA. Reaction R02765 (mce), as in step 13 of module M00373.
Step 9: (R)-Methylmalonyl-CoA <=> Succinyl-CoA. Reaction R00833 (C1J05_05045), as in step 14 of module M00373.
Step 10: Succinyl-CoA <=> Succinate. Reaction R00406. No gene is listed for this step.
Step 11: Succinate <=> Fumarate. Quinone + Succinate <=> Hydroquinone + Fumarate (R02164, EC 1.3.5.1). Catalysed by succinate dehydrogenase flavoprotein subunit: C1J05_18070; succinate dehydrogenase iron-sulfur subunit: C1J05_18055; succinate dehydrogenase cytochrome b subunit: sdhC (C1J05_18080); succinate dehydrogenase membrane anchor subunit: sdhD (C1J05_18075); succinate dehydrogenase flavoprotein subunit: C1J05_16295; succinate dehydrogenase iron-sulfur subunit: C1J05_16280; succinate dehydrogenase subunit C: C1J05_16285; succinate dehydrogenase subunit D: sdhC (C1J05_16290).
Step 12: Fumarate <=> (S)-Malate. (S)-Malate <=> Fumarate + H2O (R01082, EC 4.2.1.2). Catalysed by fumarate hydratase, class II: fumC (C1J05_10945).
Step 13: (S)-Malate <=> L-Malyl-CoA. Reaction R00406. No gene is listed for this step.
Step 14: L-Malyl-CoA <=> Acetyl-CoA + Glyoxylate. Reaction R00473 (C1J05_00980), as in step 10 of module M00373.
Step 15: From the product of step 6: Propanoyl-CoA <=> L-erythro-3-Methylmalyl-CoA. Reaction R00934 (C1J05_00980), as in step 9 of module M00373.
Step 16: L-erythro-3-Methylmalyl-CoA <=> 2-Methylfumaryl-CoA. Reaction R05076 (C1J05_18095), as in step 8 of module M00373.
Step 17: 2-Methylfumaryl-CoA <=> 3-Methylfumaryl-CoA. Reaction R09283. No gene is listed for this step.
Step 18: 3-Methylfumaryl-CoA <=> (3S)-Citramalyl-CoA. 3-Methylfumaryl-CoA + H2O <=> (3S)-Citramalyl-CoA (R09282, EC 4.2.1.153). Catalysed by 3-methylfumaryl-CoA hydratase: C1J05_19140.
Step 19: (3S)-Citramalyl-CoA <=> Acetyl-CoA + Pyruvate (R00237, EC 4.1.3.25). Catalysed by malyl-CoA/(S)-citramalyl-CoA lyase: C1J05_00980.

Reductive pentose phosphate cycle (Calvin cycle) (module M00165, partly present):
Step 1: CO2 + D-Ribulose 1,5-bisphosphate <=> 3-Phospho-D-glycerate. Reaction R00024. No gene is listed for this step.
Step 2: 3-Phospho-D-glycerate <=> 3-Phospho-D-glyceroyl phosphate. ATP + 3-Phospho-D-glycerate <=> ADP + 3-Phospho-D-glyceroyl phosphate (R01512, EC 2.7.2.3). Catalysed by phosphoglycerate kinase: pgk (C1J05_08810).
Step 3: 3-Phospho-D-glyceroyl phosphate <=> D-Glyceraldehyde 3-phosphate. D-Glyceraldehyde 3-phosphate + Orthophosphate + NAD+ <=> 3-Phospho-D-glyceroyl phosphate + NADH + H+ (R01061, EC 1.2.1.12). Catalysed by glyceraldehyde 3-phosphate dehydrogenase (phosphorylating): gap (C1J05_07355), gap (C1J05_08965).
Step 4: D-Glyceraldehyde 3-phosphate <=> Glycerone phosphate (R01015, EC 5.3.1.1). Catalysed by triosephosphate isomerase (TIM): C1J05_12910.
Step 5: D-Glyceraldehyde 3-phosphate + Glycerone phosphate <=> D-Fructose 1,6-bisphosphate. D-Fructose 1,6-bisphosphate <=> Glycerone phosphate + D-Glyceraldehyde 3-phosphate (R01068, EC 4.1.2.13). Catalysed by fructose-bisphosphate aldolase, class I: C1J05_08805.
Step 6: D-Fructose 1,6-bisphosphate <=> D-Fructose 6-phosphate. D-Fructose 1,6-bisphosphate + H2O <=> D-Fructose 6-phosphate + Orthophosphate (R00762, EC 3.1.3.11). Catalysed by fructose-1,6-bisphosphatase II / sedoheptulose-1,7-bisphosphatase: glpX (C1J05_14640).
Step 7: D-Fructose 6-phosphate + D-Glyceraldehyde 3-phosphate <=> D-Erythrose 4-phosphate + D-Xylulose 5-phosphate. Reaction R01067 (tkt), as in step 8 of module M00004.
Step 8: D-Erythrose 4-phosphate + Glycerone phosphate <=> Sedoheptulose 1,7-bisphosphate. Sedoheptulose 1,7-bisphosphate <=> Glycerone phosphate + D-Erythrose 4-phosphate (R01829, EC 4.1.2.13). Catalysed by fructose-bisphosphate aldolase, class I: C1J05_08805.
Step 9: From the product of step 7: D-Erythrose 4-phosphate + D-Fructose 6-phosphate <=> Sedoheptulose 7-phosphate + D-Glyceraldehyde 3-phosphate. Reaction R08575 (fsa), as in step 7 of module M00004.
Step 10: From the product of step 8: Sedoheptulose 1,7-bisphosphate <=> Sedoheptulose 7-phosphate. Sedoheptulose 1,7-bisphosphate + H2O <=> Sedoheptulose 7-phosphate + Orthophosphate (R01845, EC 3.1.3.11, 3.1.3.37). Catalysed by fructose-1,6-bisphosphatase II / sedoheptulose-1,7-bisphosphatase: glpX.
Step 11: Sedoheptulose 7-phosphate + D-Glyceraldehyde 3-phosphate <=> D-Ribose 5-phosphate + D-Xylulose 5-phosphate. Reaction R01641 (tkt), as in step 6 of module M00004.
Step 12: D-Ribose 5-phosphate <=> D-Ribulose 5-phosphate. Reaction R01056 (C1J05_05520), as in step 5 of module M00004.
Step 13: From the product of step 11: D-Xylulose 5-phosphate <=> D-Ribulose 5-phosphate. Reaction R01529 (C1J05_18915), as in step 4 of module M00004.
Step 14: D-Ribulose 5-phosphate <=> D-Ribulose 1,5-bisphosphate. Reaction R01523. No gene is listed for this step.

Methylaspartate cycle (module M00740, partly present):
Step 1: Oxaloacetate + Acetyl-CoA <=> Citrate. Citrate + CoA <=> Acetyl-CoA + H2O + Oxaloacetate (R00351, EC 2.3.3.1). Catalysed by citrate synthase: gltA (C1J05_09085).
Step 2: Citrate <=> cis-Aconitate. Citrate <=> cis-Aconitate + H2O (R01325, EC 4.2.1.3). Catalysed by aconitate hydratase A / 2-methylisocitrate dehydratase: acnA (C1J05_08495).
Step 3: cis-Aconitate <=> Isocitrate. Isocitrate <=> cis-Aconitate + H2O (R01900, EC 4.2.1.3). Catalysed by aconitate hydratase A / 2-methylisocitrate dehydratase: acnA.
Step 4: Isocitrate <=> Oxalosuccinate. Isocitrate + NADP+ <=> Oxalosuccinate + NADPH + H+ (R01899, EC 1.1.1.42). Catalysed by isocitrate dehydrogenase: C1J05_10480.
Step 5: Oxalosuccinate <=> 2-Oxoglutarate. Oxalosuccinate <=> 2-Oxoglutarate + CO2 (R00268, EC 1.1.1.42). Catalysed by isocitrate dehydrogenase: C1J05_10480.
Step 6: 2-Oxoglutarate <=> L-Glutamate. L-Glutamate + NADP+ + H2O <=> 2-Oxoglutarate + Ammonia + NADPH + H+ (R00248, EC 1.4.1.13, 1.4.1.3). Catalysed by glutamate dehydrogenase (NAD(P)+): C1J05_14580; glutamate synthase (NADPH) large chain: C1J05_19790; glutamate synthase (NADPH) small chain: C1J05_19775.
Step 7: L-Glutamate <=> L-threo-3-Methylaspartate. Reaction R00262. No gene is listed for this step.
Step 8: L-threo-3-Methylaspartate <=> Mesaconate. Reaction R03696. No gene is listed for this step.
Step 9: Mesaconate <=> 2-Methylfumaryl-CoA. Reaction R10904. No gene is listed for this step.
Step 10: 2-Methylfumaryl-CoA <=> L-erythro-3-Methylmalyl-CoA. Reaction R05076 (C1J05_18095), as in step 8 of module M00373.
Step 11: L-erythro-3-Methylmalyl-CoA <=> Glyoxylate. Reaction R00934 (C1J05_00980), as in step 9 of module M00373.
Step 12: Glyoxylate + Acetyl-CoA <=> L-Malyl-CoA. Reaction R00473 (C1J05_00980), as in step 10 of module M00373.
Step 13: L-Malyl-CoA <=> (S)-Malate. Reaction R10612 (C1J05_18110), as in step 11 of module M00373.
Step 14: (S)-Malate <=> Oxaloacetate. (S)-Malate + NAD+ <=> Oxaloacetate + NADH + H+ (R00342, EC 1.1.1.37). Catalysed by malate dehydrogenase: mdh (C1J05_18125).

Reductive citrate cycle (Arnon-Buchanan cycle) (module M00173, partly present):
Step 1: Acetyl-CoA <=> Pyruvate. Reaction R01196 or R10866. No gene is listed for this step.
Step 2: Pyruvate <=> Phosphoenolpyruvate. Reaction R00206 (C1J05_05680), as in step 2 of module M00169.
Step 3: Phosphoenolpyruvate <=> Oxaloacetate. Reaction R00345. No gene is listed for this step.
Alternative to steps 2-3: Pyruvate <=> Oxaloacetate. ATP + Pyruvate + HCO3- <=> ADP + Orthophosphate + Oxaloacetate (R00344, EC 6.4.1.1). Catalysed by pyruvate carboxylase: C1J05_13750.
Step 4: Oxaloacetate <=> (S)-Malate. Reaction R00342 (mdh), as in step 14 of module M00740.
Step 5: (S)-Malate <=> Fumarate. Reaction R01082 (fumC), as in step 12 of module M00376.
Step 6: Fumarate <=> Succinate. Reaction R02164 (C1J05_18070, C1J05_18055, sdhC, sdhD, C1J05_16295, C1J05_16280, C1J05_16285), as in step 11 of module M00376.
Step 7: Succinate <=> Succinyl-CoA. ATP + Succinate + CoA <=> ADP + Orthophosphate + Succinyl-CoA (R00405, EC 6.2.1.5). Catalysed by succinyl-CoA synthetase alpha subunit: C1J05_18135; succinyl-CoA synthetase beta subunit: C1J05_18130.
Step 8: Succinyl-CoA <=> 2-Oxoglutarate. Reaction R01197. No gene is listed for this step.
Step 9: 2-Oxoglutarate <=> Isocitrate. Isocitrate + NADP+ <=> 2-Oxoglutarate + CO2 + NADPH + H+ (R00267, EC 1.1.1.42). Catalysed by isocitrate dehydrogenase: C1J05_10480.
Step 10: Isocitrate <=> cis-Aconitate. Reaction R01900 (acnA), as in step 3 of module M00740.
Step 11: cis-Aconitate <=> Citrate. Reaction R01325 (acnA), as in step 2 of module M00740.
Step 12: Citrate <=> (3S)-Citryl-CoA. Reaction R01322. No gene is listed for this step.
Step 13: (3S)-Citryl-CoA <=> Oxaloacetate + Acetyl-CoA. Reaction R00354. No gene is listed for this step.

Phenylacetate degradation, phenylaxetate => acetyl-CoA/succinyl-CoA (module M00878, partly present):
Step 1: Phenylacetic acid <=> Phenylacetyl-CoA. ATP + Phenylacetic acid + CoA <=> AMP + Diphosphate + Phenylacetyl-CoA (R02539, EC 6.2.1.30). Catalysed by phenylacetate-CoA ligase: paaF (C1J05_03370).
Step 2: Phenylacetyl-CoA <=> 2-(1,2-Epoxy-1,2-dihydrophenyl)acetyl-CoA. Phenylacetyl-CoA + Oxygen + NADPH + H+ <=> 2-(1,2-Epoxy-1,2-dihydrophenyl)acetyl-CoA + H2O + NADP+ (R09838, EC 1.14.13.149). Catalysed by ring-1,2-phenylacetyl-CoA epoxidase subunit PaaA: C1J05_03400; ring-1,2-phenylacetyl-CoA epoxidase subunit PaaB: C1J05_03395; ring-1,2-phenylacetyl-CoA epoxidase subunit PaaC: paaI (C1J05_03390); ring-1,2-phenylacetyl-CoA epoxidase subunit PaaD: paaJ (C1J05_03385); ring-1,2-phenylacetyl-CoA epoxidase subunit PaaE: C1J05_03380.
Step 3: 2-(1,2-Epoxy-1,2-dihydrophenyl)acetyl-CoA <=> 2-Oxepin-2(3H)-ylideneacetyl-CoA (R09837, EC 5.3.3.18). Catalysed by 2-(1,2-epoxy-1,2-dihydrophenyl)acetyl-CoA isomerase: C1J05_09075.
Step 4: 2-Oxepin-2(3H)-ylideneacetyl-CoA <=> 3-Oxo-5,6-dehydrosuberyl-CoA semialdehyde. 2-Oxepin-2(3H)-ylideneacetyl-CoA + H2O <=> 3-Oxo-5,6-dehydrosuberyl-CoA semialdehyde (R09836, EC 3.3.2.12). Catalysed by oxepin-CoA hydrolase / 3-oxo-5,6-dehydrosuberyl-CoA semialdehyde dehydrogenase: C1J05_03360.
Step 5: 3-Oxo-5,6-dehydrosuberyl-CoA semialdehyde <=> 3-Oxo-5,6-dehydrosuberyl-CoA. 3-Oxo-5,6-dehydrosuberyl-CoA semialdehyde + NADP+ + H2O <=> 3-Oxo-5,6-dehydrosuberyl-CoA + NADPH + H+ (R09820, EC 1.2.1.91). Catalysed by oxepin-CoA hydrolase / 3-oxo-5,6-dehydrosuberyl-CoA semialdehyde dehydrogenase: C1J05_03360.
Step 6: 3-Oxo-5,6-dehydrosuberyl-CoA <=> 5-Carboxy-2-pentenoyl-CoA. 3-Oxo-5,6-dehydrosuberyl-CoA + CoA <=> 5-Carboxy-2-pentenoyl-CoA + Acetyl-CoA (R09839, EC 2.3.1.223). Catalysed by 2-(1,2-epoxy-1,2-dihydrophenyl)acetyl-CoA isomerase: C1J05_09075.
Step 7: 5-Carboxy-2-pentenoyl-CoA <=> (3S)-3-Hydroxyadipyl-CoA. 5-Carboxy-2-pentenoyl-CoA + H2O <=> (3S)-3-Hydroxyadipyl-CoA (R06942, EC 4.2.1.17). Catalysed by 3-hydroxyacyl-CoA dehydrogenase / enoyl-CoA hydratase / 3-hydroxybutyryl-CoA epimerase: C1J05_15965.
Step 8: (3S)-3-Hydroxyadipyl-CoA <=> 3-Oxoadipyl-CoA. (3S)-3-Hydroxyadipyl-CoA + NAD+ <=> 3-Oxoadipyl-CoA + NADH + H+ (R06941, EC 1.1.1.157, 1.1.1.35). Catalysed by 3-hydroxybutyryl-CoA dehydrogenase: C1J05_02150; 3-hydroxyacyl-CoA dehydrogenase / enoyl-CoA hydratase / 3-hydroxybutyryl-CoA epimerase: C1J05_15965.
Step 9: 3-Oxoadipyl-CoA <=> Succinyl-CoA. Succinyl-CoA + Acetyl-CoA <=> CoA + 3-Oxoadipyl-CoA (R00829, EC 2.3.1.174). Catalysed by 3-oxoadipyl-CoA thiolase: pcaF (C1J05_03405).

Formaldehyde assimilation, serine pathway (module M00346, partly present):
Step 1: Glycine <=> L-Serine. 5,10-Methylenetetrahydrofolate + Glycine + H2O <=> Tetrahydrofolate + L-Serine (R00945, EC 2.1.2.1). Catalysed by glycine hydroxymethyltransferase: glyA (C1J05_16040), C1J05_16905.
Step 2: L-Serine <=> Hydroxypyruvate. L-Serine + Glyoxylate <=> Hydroxypyruvate + Glycine (R00588, EC 2.6.1.45). Catalysed by alanine-glyoxylate transaminase / serine-glyoxylate transaminase / serine-pyruvate transaminase: C1J05_02715, C1J05_03510, C1J05_15630.
Step 3: Hydroxypyruvate <=> D-Glycerate. D-Glycerate + NAD+ <=> Hydroxypyruvate + NADH + H+ (R01388, EC 1.1.1.26, 1.1.1.81). Catalysed by glyoxylate reductase: C1J05_17080; glyoxylate/hydroxypyruvate reductase: C1J05_17690.
Step 4: D-Glycerate <=> 2-Phospho-D-glycerate. D-Glycerate + ATP <=> 2-Phospho-D-glycerate + ADP (R08572, EC 2.7.1.165). Catalysed by glycerate 2-kinase: C1J05_04705.
Step 5: 2-Phospho-D-glycerate <=> Phosphoenolpyruvate. 2-Phospho-D-glycerate <=> Phosphoenolpyruvate + H2O (R00658, EC 4.2.1.11). Catalysed by enolase 1/2/3: C1J05_12410.
Step 6: Phosphoenolpyruvate <=> Oxaloacetate. Reaction R00345. No gene is listed for this step.
Step 7: Oxaloacetate <=> (S)-Malate. Reaction R00342 (mdh), as in step 14 of module M00740.
Step 8: (S)-Malate <=> L-Malyl-CoA. Reaction R01256. No gene is listed for this step.
Step 9: L-Malyl-CoA <=> Glyoxylate. Reaction R00473 (C1J05_00980), as in step 10 of module M00373.
Step 10: Glyoxylate <=> Glycine. Reaction R00588 (C1J05_02715, C1J05_03510, C1J05_15630), as in step 2 of module M00346.

Lysine degradation, bacteria, L-lysine => glutarate => succinate/acetyl-CoA (module M00957, partly present):
Step 1: L-Lysine <=> 5-Aminopentanamide. Reaction R00449. No gene is listed for this step.
Step 2: 5-Aminopentanamide <=> 5-Aminopentanoate. Reaction R02273. No gene is listed for this step.
Step 3: 5-Aminopentanoate <=> 5-Oxopentanoate. 5-Aminopentanoate + 2-Oxoglutarate <=> 5-Oxopentanoate + L-Glutamate (R02274, EC 2.6.1.48). Catalysed by 4-aminobutyrate aminotransferase / (S)-3-amino-2-methylpropionate transaminase / 5-aminovalerate transaminase: gabT (C1J05_15670).
Step 4: 5-Oxopentanoate <=> Glutarate. 5-Oxopentanoate + NAD+ + H2O <=> Glutarate + NADH + H+ (R02401, EC 1.2.1.20). Catalysed by succinate-semialdehyde dehydrogenase / glutarate-semialdehyde dehydrogenase: C1J05_13815, gabD (C1J05_19460).
Step 5: Glutarate + 2-Oxoglutarate <=> (S)-2-Hydroxyglutarate + Succinate. Reaction R12216. No gene is listed for this step.
Step 6: (S)-2-Hydroxyglutarate <=> 2-Oxoglutarate. Reaction R12217. No gene is listed for this step.
Step 7: From the product of step 4: Glutarate <=> Glutaryl-CoA. Glutarate + Succinyl-CoA <=> Glutaryl-CoA + Succinate (R13035, EC 2.8.3.-). Catalysed by glutaryl-CoA transferase: C1J05_19465.
Step 8: Glutaryl-CoA <=> Crotonoyl-CoA. Glutaryl-CoA + Electron-transferring flavoprotein <=> Crotonoyl-CoA + Reduced electron-transferring flavoprotein + CO2 (R02488, EC 1.3.8.6). Catalysed by glutaryl-CoA dehydrogenase: C1J05_10175.
Step 9: Crotonoyl-CoA <=> (S)-3-Hydroxybutanoyl-CoA. (S)-3-Hydroxybutanoyl-CoA <=> Crotonoyl-CoA + H2O (R03026, EC 4.2.1.17). Catalysed by 3-hydroxyacyl-CoA dehydrogenase / enoyl-CoA hydratase / 3-hydroxybutyryl-CoA epimerase: C1J05_15965.
Step 10: (S)-3-Hydroxybutanoyl-CoA <=> Acetoacetyl-CoA. (S)-3-Hydroxybutanoyl-CoA + NAD+ <=> Acetoacetyl-CoA + NADH + H+ (R01975, EC 1.1.1.35). Catalysed by 3-hydroxyacyl-CoA dehydrogenase / enoyl-CoA hydratase / 3-hydroxybutyryl-CoA epimerase: C1J05_15965; 3-hydroxyacyl-CoA dehydrogenase: C1J05_18940.
Step 11: Acetoacetyl-CoA <=> Acetyl-CoA. Reaction R00238 (C1J05_00570, C1J05_15960, C1J05_18245, C1J05_18935, C1J05_21050), as in step 1 of module M00373.

Ectoine biosynthesis, aspartate => ectoine (module M00033, partly present):
Step 1: L-Aspartate <=> 4-Phospho-L-aspartate. ATP + L-Aspartate <=> ADP + 4-Phospho-L-aspartate (R00480, EC 2.7.2.4). Catalysed by aspartate kinase: C1J05_15115.
Step 2: 4-Phospho-L-aspartate <=> L-Aspartate 4-semialdehyde. L-Aspartate 4-semialdehyde + Orthophosphate + NADP+ <=> 4-Phospho-L-aspartate + NADPH + H+ (R02291, EC 1.2.1.11). Catalysed by aspartate-semialdehyde dehydrogenase: C1J05_00185.
Step 3: L-Aspartate 4-semialdehyde <=> L-2,4-Diaminobutanoate. L-Glutamate + L-Aspartate 4-semialdehyde <=> 2-Oxoglutarate + L-2,4-Diaminobutanoate (R06977, EC 2.6.1.76). Catalysed by L-2,4-diaminobutyrate transaminase: C1J05_07220.
Step 4: L-2,4-Diaminobutanoate <=> N(gamma)-Acetyldiaminobutyrate. Reaction R06978. No gene is listed for this step.
Step 5: N(gamma)-Acetyldiaminobutyrate <=> Ectoine. N(gamma)-Acetyldiaminobutyrate <=> H2O + Ectoine (R06979, EC 4.2.1.108). Catalysed by L-ectoine synthase: ectC (C1J05_00925).

Denitrification, nitrate => nitrogen (module M00529, partly present):
Step 1: Nitrate <=> Nitrite. Reaction R00798. No gene is listed for this step.
Step 2: Nitrite <=> Nitric oxide. Nitric oxide + H2O + Ferricytochrome c <=> Nitrite + Ferrocytochrome c + H+ (R00783, EC 1.7.2.1). Catalysed by nitrite reductase (NO-forming) / hydroxylamine reductase: C1J05_18605. Alternatively: Nitric oxide + H2O + Oxidized azurin <=> Nitrite + Reduced azurin + H+ (R00785, EC 1.7.2.1). Catalysed by nitrite reductase (NO-forming) / hydroxylamine reductase: C1J05_18605.
Step 3: Nitric oxide <=> Nitrous oxide. 2 Nitric oxide + 2 Ferrocytochrome c + 2 H+ <=> Nitrous oxide + 2 Ferricytochrome c + H2O (R00294, EC 1.7.2.5). Catalysed by nitric oxide reductase subunit C: C1J05_18590; nitric oxide reductase subunit B: C1J05_18585.
Step 4: Nitrous oxide <=> Nitrogen. Nitrogen + 2 Ferricytochrome c + H2O <=> Nitrous oxide + 2 Ferrocytochrome c + 2 H+ (R02804, EC 1.7.2.4). Catalysed by nitrous-oxide reductase: nosZ (C1J05_02965).

Dimethylsulfoniopropionate (DMSP) degradation, demethylation pathway, DMSP => methanethiol (module M00990, partly present):
Step 1: S,S-Dimethyl-beta-propiothetin <=> 3-(Methylthio)propanoate. S,S-Dimethyl-beta-propiothetin + Tetrahydrofolate <=> 3-(Methylthio)propanoate + 5-Methyltetrahydrofolate (R10333, EC 2.1.1.269). Catalysed by dimethylsulfoniopropionate demethylase: dmdA (C1J05_10880).
Step 2: 3-(Methylthio)propanoate <=> 3-(Methylthio)propanoyl-CoA. ATP + 3-(Methylthio)propanoate + CoA <=> AMP + Diphosphate + 3-(Methylthio)propanoyl-CoA (R10820, EC 6.2.1.44). Catalysed by 3-(methylthio)propionyl---CoA ligase: C1J05_15985, C1J05_17145.
Step 3: 3-(Methylthio)propanoyl-CoA <=> 3-(Methylthio)acryloyl-CoA. 3-(Methylthio)propanoyl-CoA + Acceptor <=> 3-(Methylthio)acryloyl-CoA + Reduced acceptor (R11130, EC 1.3.99.41). Catalysed by 3-(methylsulfanyl)propanoyl-CoA dehydrogenase: C1J05_15940, C1J05_18370.
Step 4: 3-(Methylthio)acryloyl-CoA <=> Methanethiol + Acetaldehyde. Reaction R10936. No gene is listed for this step.

Further reactions:
Catechol <=> 2-Hydroxymuconate semialdehyde. Catechol + Oxygen <=> 2-Hydroxymuconate semialdehyde (R00816, EC 1.13.11.2). Catalysed by catechol 2,3-dioxygenase: C1J05_17935.
2-Hydroxymuconate <=> gamma-Oxalocrotonate (R03966, EC 5.3.2.6). Catalysed by 4-oxalocrotonate tautomerase: C1J05_19240.
4-Methylcatechol <=> 2-Hydroxy-5-methyl-cis,cis-muconic semialdehyde. 4-Methylcatechol + Oxygen <=> 2-Hydroxy-5-methyl-cis,cis-muconic semialdehyde (R05295, EC 1.13.11.2). Catalysed by catechol 2,3-dioxygenase: C1J05_17935.
2-Hydroxy-5-methyl-cis,cis-muconate <=> 2-Oxo-5-methyl-cis-muconate (R05389, EC 5.3.2.6). Catalysed by 4-oxalocrotonate tautomerase: C1J05_19240.
trans-Cinnamate <=> cis-3-(3-Carboxyethenyl)-3,5-cyclohexadiene-1,2-diol. trans-Cinnamate + Oxygen + NADH + H+ <=> cis-3-(3-Carboxyethenyl)-3,5-cyclohexadiene-1,2-diol + NAD+ (R06783, EC 1.14.12.19). Catalysed by 3-phenylpropionate/trans-cinnamate dioxygenase ferredoxin reductase component: C1J05_19315.
trans-3-Hydroxycinnamate <=> trans-2,3-Dihydroxycinnamate. trans-3-Hydroxycinnamate + Oxygen + NADH + H+ <=> trans-2,3-Dihydroxycinnamate + H2O + NAD+ (R06787, EC 1.14.13.127). Catalysed by 3-(3-hydroxy-phenyl)propionate hydroxylase: C1J05_18890.
2-Hydroxy-6-ketononatrienedioate <=> 2-Hydroxy-2,4-pentadienoate. 2-Hydroxy-6-ketononatrienedioate + H2O <=> 2-Hydroxy-2,4-pentadienoate + Fumarate (R06789, EC 3.7.1.14). Catalysed by 2-hydroxy-6-oxonona-2,4-dienedioate hydrolase: C1J05_06360.
Acetate <=> Acetyl-CoA. ATP + Acetate + CoA <=> AMP + Diphosphate + Acetyl-CoA (R00235, EC 6.2.1.1). Catalysed by acetyl-CoA synthetase: C1J05_05895, acs (C1J05_07435), acs (C1J05_08165), C1J05_13385.
Formate + Tetrahydrofolate <=> 10-Formyltetrahydrofolate. Tetrahydrofolate + Formate + ATP <=> ADP + Orthophosphate + 10-Formyltetrahydrofolate (R00943, EC 6.3.4.3). Catalysed by formate--tetrahydrofolate ligase: C1J05_15400.
10-Formyltetrahydrofolate <=> 5,10-Methenyltetrahydrofolate. 5,10-Methenyltetrahydrofolate + H2O <=> 10-Formyltetrahydrofolate + H+ (R01655, EC 3.5.4.9). Catalysed by methylenetetrahydrofolate dehydrogenase (NADP+) / methenyltetrahydrofolate cyclohydrolase: C1J05_15395.
5,10-Methenyltetrahydrofolate <=> 5,10-Methylenetetrahydrofolate. 5,10-Methylenetetrahydrofolate + NADP+ <=> 5,10-Methenyltetrahydrofolate + NADPH (R01220, EC 1.5.1.5). Catalysed by methylenetetrahydrofolate dehydrogenase (NADP+) / methenyltetrahydrofolate cyclohydrolase: C1J05_15395.
5,10-Methylenetetrahydrofolate <=> 5-Methyltetrahydrofolate. 5-Methyltetrahydrofolate + NAD+ <=> 5,10-Methylenetetrahydrofolate + NADH + H+ (R07168, EC 1.5.1.54). Catalysed by methylenetetrahydrofolate reductase (NADH): C1J05_09930, metF (C1J05_14835).
5-Aminopentanal <=> 5-Aminopentanoate. 5-Aminopentanal + NAD+ + H2O <=> 5-Aminopentanoate + NADH + H+ (R12215, EC 1.2.1.19). Catalysed by aminobutyraldehyde dehydrogenase: C1J05_06335.
Maleic acid <=> Fumarate (R01087, EC 5.2.1.1). Catalysed by maleate isomerase: C1J05_07205, C1J05_19645.
(2R)-3-Sulfolactate <=> 3-Sulfopyruvate. (2R)-3-Sulfolactate + NAD+ <=> 3-Sulfopyruvate + NADH + H+ (R07136, EC 1.1.1.37). Catalysed by malate dehydrogenase: mdh.
3-Sulfopyruvate <=> Sulfoacetaldehyde. 3-Sulfopyruvate <=> Sulfoacetaldehyde + CO2 (R05774, EC 4.1.1.79). Catalysed by sulfopyruvate decarboxylase subunit alpha: comD (C1J05_06930); sulfopyruvate decarboxylase subunit beta: comE (C1J05_06935).
D-Galactonate <=> 2-Dehydro-3-deoxy-D-galactonate. D-Galactonate <=> 2-Dehydro-3-deoxy-D-galactonate + H2O (R03033, EC 4.2.1.6). Catalysed by galactonate dehydratase: C1J05_03715.
Trimethylamine <=> 2-(Methylthio)ethanesulfonate. Trimethylamine + Coenzyme M <=> 2-(Methylthio)ethanesulfonate + Dimethylamine (R09124, EC 2.1.1.250). Catalysed by trimethylamine---corrinoid protein Co-methyltransferase: C1J05_01560, C1J05_03600, C1J05_03620, C1J05_09170, C1J05_09620, C1J05_14670, C1J05_18785.
3-Oxopropanoate <=> Acetyl-CoA. 3-Oxopropanoate + CoA + NAD+ <=> Acetyl-CoA + CO2 + NADH + H+ (R00705, EC 1.2.1.18, 1.2.1.27). Catalysed by malonate-semialdehyde dehydrogenase (acetylating) / methylmalonate-semialdehyde dehydrogenase: mmsA (C1J05_08945).
3-Oxopropanoate <=> Acetyl-CoA. 3-Oxopropanoate + CoA + NADP+ <=> Acetyl-CoA + CO2 + NADPH + H+ (R00706, EC 1.2.1.18). Catalysed by malonate-semialdehyde dehydrogenase (acetylating) / methylmalonate-semialdehyde dehydrogenase: mmsA.
D-Fructose 6-phosphate <=> D-Fructose 1,6-bisphosphate. ATP + D-Fructose 6-phosphate <=> ADP + D-Fructose 1,6-bisphosphate (R00756, EC 2.7.1.11). Catalysed by 6-phosphofructokinase 2: C1J05_06300.
Oxaloacetate <=> Phosphoenolpyruvate. ATP + Oxaloacetate <=> ADP + Phosphoenolpyruvate + CO2 (R00341, EC 4.1.1.49). Catalysed by phosphoenolpyruvate carboxykinase (ATP): C1J05_02110.
Sulfate <=> Adenylyl sulfate. ATP + Sulfate <=> Diphosphate + Adenylyl sulfate (R00529, EC 2.7.7.4). Catalysed by sulfate adenylyltransferase: C1J05_16700.
3'-Phosphoadenylyl sulfate <=> Sulfite. Thioredoxin + 3'-Phosphoadenylyl sulfate <=> Thioredoxin disulfide + Sulfite + Adenosine 3',5'-bisphosphate (R02021, EC 1.8.4.8). Catalysed by phosphoadenosine phosphosulfate reductase: C1J05_12965.
Sulfite <=> Hydrogen sulfide. Hydrogen sulfide + 3 NADP+ + 3 H2O <=> Sulfite + 3 NADPH + 3 H+ (R00858, EC 1.8.1.2). Catalysed by sulfite reductase (NADPH) hemoprotein beta-component: C1J05_12960.
